One subsystem of AGORA2 Escherichia coli KTE42, a genome-scale metabolic model of Escherichia coli KTE42, version 2.01: 34 reactions and 38 genes.

reaction | equation | compartment | EC | gene rule | PMID
3-hydroxycinnamate hydroxylase | 3-hydroxycinnamic acid + H+ + NADH + O2 → 2,3-dihydroxicinnamic acid + H2O + NAD+ | cytosol | 1.14.13.- | WGE_RS16850 | -
2,3-dihydroxycinnamate 1,2-dioxygenase | 2,3-dihydroxicinnamic acid + O2 → H+ + 2-hydroxy-6-ketononatrienedioate | cytosol | 1.13.11.16 | WGE_RS16845 | -
2-hydroxy-6-ketononotrienedioate hydrolase | H2O + 2-hydroxy-6-ketononatrienedioate → Fumarate + H+ + 2-Oxopent-4-enoate | cytosol | 3.7.1.14 | WGE_RS16840 | -
2-oxopent-4-enoate hydratase | H2O + 2-Oxopent-4-enoate → 4-Hydroxy-2-oxopentanoate | cytosol | 4.2.1.80 | WP_000160710.1 or WGE_RS16835 | -
4-hydroxy-2-oxopentanoate aldolase | 4-Hydroxy-2-oxopentanoate → Acetaldehyde + Pyruvate | cytosol | 4.1.3.39 | (WP_001013499.1 or WGE_RS16825) or (WP_001013499.1 or WGE_RS16825) | -
3-(3-hydroxy-phenyl)propionate hydroxylase | 3-(3-hydroxy-phenyl)propionate + H+ + NADH + O2 → 3-(2,3-Dihydroxyphenyl)propanoate + H2O + NAD+ | cytosol | 1.14.13.- | WGE_RS16850 | -
2,3-dihydroxypheylpropionate 1,2-dioxygenase | 3-(2,3-Dihydroxyphenyl)propanoate + O2 → H+ + 2-Hydroxy-6-oxonona-2,4-diene-1,9-dioate | cytosol | 1.13.11.16 | WGE_RS16845 | -
2-hydroxy-6-ketonona-2,4-dienedioic acid hydrolase | H2O + 2-Hydroxy-6-oxonona-2,4-diene-1,9-dioate → H+ + 2-Oxopent-4-enoate + Succinate | cytosol | 3.7.1.- | WGE_RS16840 | -
Cinnamate dioxygenase | trans-Cinnamate + H+ + NADH + O2 → cis-3-(3-carboxyethenyl)-3,5-cyclohexadiene-1,2-diol + NAD+ | cytosol | 1.14.12.19, 1.14.12.- | WGE_RS06430 or WGE_RS06425 | -
2,3-dihydroxycinnamate dehydrogenase | cis-3-(3-carboxyethenyl)-3,5-cyclohexadiene-1,2-diol + NAD+ → 2,3-dihydroxicinnamic acid + H+ + NADH | cytosol | 1.3.1.87 | WGE_RS06415 | -
3-deoxy-D-arabino-heptulosonate 7-phosphate synthetase | D-Erythrose 4-phosphate + H2O + Phosphoenolpyruvate → 2-Dehydro-3-deoxy-D-arabino-heptonate 7-phosphate + phosphate | cytosol | 4.1.2.15 | (WGE_RS10415 or WGE_RS06135 or WGE_RS15005) and unknown genes | -
3-dehydroquinate synthase | 2-Dehydro-3-deoxy-D-arabino-heptonate 7-phosphate → 3-Dehydroquinate + phosphate | cytosol | 4.2.3.4 | WGE_RS02310 or WP_000439848.1 | -
3-dehydroquinate dehydratase, irreversible | 3-Dehydroquinate → 3-Dehydroshikimate + H2O | cytosol | 4.2.1.10 | WGE_RS10475 | -
shikimate dehydrogenase | 3-Dehydroshikimate + H+ + NADPH ⇌ NADP+ + Shikimate | cytosol | 1.1.1.25 | WGE_RS02850 or WGE_RS10480 or WP_000451243.1 or WP_000383469.1 | -
shikimate:NAD+ 3-oxidoreductase | NAD+ + Shikimate ⇌ 3-Dehydroshikimate + H+ + NADH | cytosol | - | WP_000383469.1 | -
shikimate kinase | ATP + Shikimate → ADP + H+ + Shikimate 5-phosphate | cytosol | 2.7.1.71 | 1169359.3.4264_1.peg | -
3-phosphoshikimate 1-carboxyvinyltransferase | Phosphoenolpyruvate + Shikimate 5-phosphate ⇌ 5-O-(1-Carboxyvinyl)-3-phosphoshikimate + phosphate | cytosol | 2.5.1.19 | 1169359.3.1705_6.peg | -
chorismate synthase | 5-O-(1-Carboxyvinyl)-3-phosphoshikimate → chorismate + phosphate | cytosol | 4.2.3.5 | 1169359.3.3197.peg | -
chorismate mutase | chorismate → Prephenate | cytosol | 5.4.99.5 | 1169359.3.1264_10.peg or 1169359.3.3442_10_13.peg or 1169359.3.3443_10_23.peg | -
L-arogenate aminotransferase | L-Arogenate + 2-Oxoglutarate ⇌ L-glutamate + Prephenate | cytosol | - | WGE_RS03825 or WP_001375279.1 | -
Phenylalanine Transaminase | 2-Oxoglutarate + L-phenylalanine ⇌ L-glutamate + keto-phenylpyruvate | cytosol | 2.6.1.1, 2.6.1.42, 2.6.1.5, 2.6.1.57, 2.6.1.58, 2.6.1.9 | 1169359.3.1725_21.peg or 1169359.3.2877_20.peg or 1169359.3.366_16.peg | -
Phenylpyruvate:Oxygen Oxidoreductase (Hydroxylating, Decarboxylating) | O2 + keto-phenylpyruvate → 2-Hydroxyphenylacetate + CO2 | cytosol | 1.13.11.27 | WGE_RS19750 or WGE_RS19750 | -
L-arogenate:2-oxoglutarate aminotransferase | L-Arogenate + Oxaloacetate ⇌ L-aspartate + Prephenate | cytosol | 2.6.1.57 | 1169359.3.1725_21.peg or 1169359.3.2877_20.peg or 1169359.3.366_16.peg | -
prephenate dehydratase | H+ + Prephenate → CO2 + H2O + keto-phenylpyruvate | cytosol | 4.2.1.51 | 1169359.3.3442_10_13.peg | -
L-quinate:NADP+ 3-oxidoreductase | NADP+ + Quinate ⇌ 3-Dehydroquinate + H+ + NADPH | cytosol | - | WP_000383469.1 | -
Quinate:NAD+ 5-oxidoreductase | NAD+ + Quinate ⇌ 3-Dehydroquinate + H+ + NADH | cytosol | - | WP_000383469.1 | -
Melilotate 3-monooxygenase | H+ + Melilotate + NADH + O2 → 3-(2,3-Dihydroxyphenyl)propanoate + H2O + NAD+ | cytosol | 1.14.13.4 | WGE_RS16850 | -
L-Phenylalanine Carboxy-Lyase | H+ + L-phenylalanine → CO2 + 2-phenylethanamine | cytosol | 4.1.1.28, 4.1.1.53 | WP_001005586.1 or WGE_RS21025 | -
Phenylpropanoate Dioxygenase | H+ + NADH + O2 + Phenylpropanoate → cis-3-(3-carboxyethyl)-3,5-cyclohexadiene-1,2-diol + NAD+ | cytosol | 1.14.12.19 | WGE_RS06430 or WGE_RS06425 or (WGE_RS06410 and WGE_RS06420) | -
2,3-dihydroxyphenylpropionate dehydrogenase | cis-3-(3-carboxyethyl)-3,5-cyclohexadiene-1,2-diol + NAD+ → 3-(2,3-Dihydroxyphenyl)propanoate + H+ + NADH | cytosol | 1.3.1.87 | WGE_RS06415 | -
Phenylacetaldehyde:NAD+ Oxidoreductase Phenylalanine Metabolism Styrene Degradation | H2O + NAD+ + phenylacetaldehyde → 2 H+ + NADH + phenylacetate | cytosol | 1.2.1.5 | WGE_RS12150 | -
Phenylacetate Coenzyme A Ligase | ATP + CoA + phenylacetate → AMP + phenylacetyl-CoA(4-) + Diphosphate | cytosol | 6.2.1.30 | WGE_RS12085 | -
predicted multicomponent oxygenase/reductase subunit for phenylacetic acid degradation | H2O + O2 + phenylacetyl-CoA(4-) → cis-dihydrodiol derivative of phenylacetyl-CoA | cytosol | 1.14.13.149 | - | -
Beta-ketoadipyl-CoA thiolase | CoA + cis-dihydrodiol derivative of phenylacetyl-CoA + H2O → Acetyl-CoA + 3-hydroxyadipyl-CoA | cytosol | 2.3.1.16 | - | -

Subsystem: Phenylalanine metabolism